Mergem of iABA974 (mergem v1.1.0) (AzizBenA/iABA974_SoF1_GEM): Tyrosine metabolism
Organism: an organism or community that the file does not name
5 reactions and 4 genes.
The model file names no subsystems; reactions are grouped by the subsystem or pathway that their identifiers have in BiGG, VMH, KEGG or MetaCyc, so a group may be only a fragment of its pathway.

- Homogentisate + O2 → 4 Maleylacetoacetate + H+ in the cytosol. Homogentisateoxygen 1 2 oxidoreductase  decyclizing (EC 1.13.11.5), no gene assigned.
- 4 Maleylacetoacetate → 4 Fumarylacetoacetate in the cytosol. Maleylacetoacetate isomerase (EC 5.2.1.2), no gene assigned.
- 4 Fumarylacetoacetate + H2O → Acetoacetate + Fumarate + H+ in the cytosol. Fumarylacetoacetase (EC 3.7.1.2), no gene assigned.
- 2-Hydroxyhepta-2-4-dienedioate ⇌ 2-Oxohept-3-ene-1,7-dioate in the cytosol. 2-hydroxyhepta-2,4-diene-1,7-dioate isomerase, encoded by AAFOLC_07215 or AAFOLC_08715 or AAFOLC_16100.
- 2-Oxohept-3-ene-1,7-dioate + H2O → 2,4-Dihydroxyhept-2-enedioate in the cytosol. 2-oxo-hept-3-ene-1,7-dioate hydratase (EC 4.2.1.-), encoded by AAFOLC_18640.

Genes: AAFOLC_07215, AAFOLC_08715, AAFOLC_16100, AAFOLC_18640